Reactions with no subsystem in Saccharomyces cerevisiae (part 5 of 7)
Subsystem of Yeast metabolic network (decompartmentalised) (bheavner/yeast_models), a genome-scale metabolic model of Saccharomyces cerevisiae. It holds 2010 reactions.

- s_686 + s_1433 <=> s_936 + s_956 + s_473 in the intracellular. S-Formylglutathione hydralase, no gene assigned. PMID 18846089.
- s_658 + s_1126 <=> s_716 + s_473 + s_561 in the intracellular. O-acetylhomoserine (thiol)-lyase, no gene assigned. PMID 15042590.
- s_658 + s_1022 <=> s_716 + s_473 + s_546 in the intracellular. O-acetylhomoserine (thiol)-lyase, no gene assigned. PMID 15042590.
- s_725 + s_1238 <=> s_603 + s_818 + s_473 in the intracellular. Peptide alpha-N-acetyltransferase, no gene assigned. PMID 18846089.
- s_725 + s_1238 <=> s_603 + s_818 + s_473 in the intracellular. Peptide alpha-N-acetyltransferase, no gene assigned. PMID 18846089.
- s_681 + s_1446 <=> s_678 + s_923 + s_473 in the intracellular. S-adenosyl-methionine delta-24-sterol-c-methyltransferase, no gene assigned. PMID 18846089.
- s_434 + s_473 + s_709 <=> s_878 + s_703 in the intracellular. UTP-glucose-1-phosphate uridylyltransferase, no gene assigned. PMID 18846089.
- s_703 <=> s_701 in the intracellular. UDPglucose 4-epimerase, no gene assigned. PMID 18846089.
- s_757 + s_473 + s_709 <=> s_878 + s_701 in the intracellular. galactose-1-phosphate uridylyltransferase, no gene assigned. PMID 18846089.
- s_385 <=> s_210 + s_878 in the intracellular. adenylate cyclase, no gene assigned. PMID 18846089.
- s_385 + s_780 + s_473 <=> s_782 + s_878 in the intracellular. biotin-[acetyl-CoA-carboxylase] ligase, no gene assigned. PMID 9688262.
- s_806 + s_410 + s_473 <=> s_401 + s_878 in the intracellular. choline phosphate cytididyltransferase, no gene assigned. PMID 18846089.
- s_401 + s_90 <=> s_407 + s_89 in the intracellular. Cholinephosphotransferase, no gene assigned. PMID 3029130.
- s_403 + s_571 <=> s_407 + s_1258 in the intracellular. Phosphatidylserine synthase, no gene assigned. PMID 9370337.
- s_825 + s_467 <=> s_407 + s_458 + s_473 in the intracellular. cytidine kinase (GTP), no gene assigned. PMID 18846089.
- s_26 + s_410 + s_520 <=> s_617 + s_407 + s_473 + s_878 in the intracellular. phosphopantothenate-cysteine ligase, no gene assigned. PMID 18846089.
- s_716 + s_818 + s_473 <=> s_725 + s_1433 in the intracellular. acetyl-CoA hydrolase, no gene assigned. PMID 12606555.
- s_725 + s_1433 <=> s_716 + s_818 + s_473 in the intracellular. acetyl-CoA hydrolase, mitochondrial, no gene assigned. PMID 18846089.
- s_681 + s_473 <=> s_685 + s_785 in the intracellular. adenosylmethionine decarboxylase, no gene assigned. PMID 3087344.
- s_685 + s_1341 <=> s_311 + s_473 + s_1343 in the intracellular. spermine synthase, no gene assigned. PMID 18846089.
- s_725 + s_1343 <=> s_599 + s_818 + s_473 in the intracellular. diamine transaminase, no gene assigned. PMID 18846089.
- s_913 + s_636 <=> s_713 + s_473 + s_641 in the intracellular. alcohol dehydrogenase (ethanol), no gene assigned. PMID 18846089.
- s_435 + s_473 + s_650 <=> s_970 + s_645 in the intracellular. alcohol dehydrogenase (glycerol, NADP), no gene assigned. PMID 12210903.
- s_435 + s_473 + s_650 <=> s_970 + s_645 in the intracellular. alcohol dehydrogenase (glycerol, NADP), no gene assigned. PMID 12210903.
- s_186 + s_473 + s_650 <=> s_183 + s_645 in the intracellular. aldehyde dehydrogenase (2-methylbutanol, NADP), no gene assigned. PMID 12210903.
- s_186 + s_473 + s_641 <=> s_183 + s_636 in the intracellular. aldehyde dehydrogenase (2-methylbutanol, NAD), no gene assigned. PMID 12702265.
- s_186 + s_473 + s_641 <=> s_183 + s_636 in the intracellular. aldehyde dehydrogenase (2-methylbutanol, NAD), no gene assigned. PMID 12702265.
- s_186 + s_473 + s_641 <=> s_183 + s_636 in the intracellular. aldehyde dehydrogenase (2-methylbutanol, NAD), no gene assigned. PMID 12702265.
- s_186 + s_473 + s_641 <=> s_183 + s_636 in the intracellular. aldehyde dehydrogenase (2-methylbutanol, NAD), no gene assigned. PMID 12702265.
- s_186 + s_473 + s_641 <=> s_183 + s_636 in the intracellular. aldehyde dehydrogenase (2-methylbutanol, NAD), mitochondrial, no gene assigned. PMID 12499363.
- s_186 + s_473 + s_650 <=> s_183 + s_645 in the intracellular. aldehyde dehydrogenase (2-methylbutanol, NADP), no gene assigned. PMID 12210903.
- s_186 + s_473 + s_650 <=> s_183 + s_645 in the intracellular. aldehyde dehydrogenase (2-methylbutanol, NADP), no gene assigned. PMID 12210903.
- s_186 + s_473 + s_650 <=> s_183 + s_645 in the intracellular. cinnamyl alcohol dehydrogenase VII, no gene assigned. PMID 12423374.
- s_713 + s_1433 + s_645 <=> s_716 + 2 s_473 + s_650 in the intracellular. aldehyde dehydrogenase (acetaldehyde, NADP), no gene assigned. PMID 15256563.
- s_913 + s_636 <=> s_713 + s_473 + s_641 in the intracellular. alcohol dehydrogenase, forward rxn (ethanol -> acetaldehyde), no gene assigned. PMID 12702265.
- s_713 + s_473 + s_641 <=> s_913 + s_636 in the intracellular. alcohol dehydrogenase, reverse rxn (acetaldehyde -> ethanol), no gene assigned. PMID 12499363.
- s_713 + s_473 + s_641 <=> s_913 + s_636 in the intracellular. alcohol dehydrogenase, reverse rxn (acetaldehyde -> ethanol), no gene assigned. PMID 12499363.
- s_713 + s_473 + s_641 <=> s_913 + s_636 in the intracellular. alcohol dehydrogenase, reverse rxn (acetaldehyde -> ethanol), no gene assigned. PMID 12499363.
- s_713 + s_473 + s_641 <=> s_913 + s_636 in the intracellular. alcohol dehydrogenase, reverse rxn (acetaldehyde -> ethanol), mitochondrial, no gene assigned. PMID 12499363.
- s_228 + s_1433 + s_636 <=> s_779 + 2 s_473 + s_641 in the intracellular. aldehyde dehydrogenase (3-aminopropanal, NAD), no gene assigned. PMID 12586697.
- s_228 + s_1433 + s_636 <=> s_779 + 2 s_473 + s_641 in the intracellular. aldehyde dehydrogenase (3-aminopropanal, NAD), no gene assigned. PMID 12586697.
- s_713 + s_1433 + s_636 <=> s_716 + 2 s_473 + s_641 in the intracellular. aldehyde dehydrogenase (acetylaldehyde, NAD), mitochondrial, no gene assigned. PMID 15256563.
- s_713 + s_1433 + s_645 <=> s_716 + 2 s_473 + s_650 in the intracellular. aldehyde dehydrogenase (acetylaldehyde, NADP), mitochondrial, no gene assigned. PMID 15256563.
- s_713 + s_1433 + s_645 <=> s_716 + 2 s_473 + s_650 in the intracellular. aldehyde dehydrogenase (acetylaldehyde, NADP), mitochondrial, no gene assigned. PMID 15256563.
- s_1433 + s_636 + s_1242 <=> 2 s_473 + s_641 + s_1245 in the intracellular. aldehyde dehydrogenase (phenylacetaldehyde, NAD), no gene assigned. PMID 8801420.
- s_1433 + s_636 + s_1242 <=> 2 s_473 + s_641 + s_1245 in the intracellular. aldehyde dehydrogenase (phenylacetaldehyde, NAD), no gene assigned. PMID 8801420.
- s_1433 + s_202 <=> s_769 + s_1245 in the intracellular. amidase, no gene assigned. PMID 2263500.
- s_577 <=> s_195 + s_769 in the intracellular. L-threonine deaminase, no gene assigned. PMID 1628804.
- s_577 <=> s_195 + s_769 in the intracellular. L-threonine deaminase, mitochondrial, no gene assigned. PMID 3289762.
- s_519 + s_1433 <=> s_195 + s_520 + s_769 in the intracellular. cystathionine g-lyase, no gene assigned. PMID 1577698.
- s_659 + s_1022 <=> s_716 + s_520 + s_473 in the intracellular. cysteine synthase, no gene assigned. PMID 10592175.
- s_473 + s_1034 + s_641 <=> s_1419 + s_636 in the intracellular. aldehyde dehydrogenase (tryptophol, NAD), no gene assigned. PMID 12702265.
- s_473 + s_1034 + s_641 <=> s_1419 + s_636 in the intracellular. aldehyde dehydrogenase (tryptophol, NAD), no gene assigned. PMID 12702265.
- s_473 + s_1034 + s_641 <=> s_1419 + s_636 in the intracellular. aldehyde dehydrogenase (tryptophol, NAD), no gene assigned. PMID 12702265.
- s_473 + s_1034 + s_641 <=> s_1419 + s_636 in the intracellular. aldehyde dehydrogenase (tryptophol, NAD), no gene assigned. PMID 12702265.
- s_473 + s_1034 + s_641 <=> s_1419 + s_636 in the intracellular. aldehyde dehydrogenase (tryptophol, NAD), no gene assigned. PMID 12702265.
- s_473 + s_1034 + s_641 <=> s_1419 + s_636 in the intracellular. aldehyde dehydrogenase (tryptophol, NAD), mitochondrial, no gene assigned. PMID 12499363.
- 2 s_473 + s_1076 + 3 s_641 + 3 s_1201 <=> s_275 + s_936 + 4 s_1433 + 3 s_636 in the intracellular. cytochrome P450 lanosterol 14-alpha-demethylase (NAD), no gene assigned. PMID 10622712.
- s_738 + s_1433 <=> s_735 + s_440 in the intracellular. adenosine hydrolase, no gene assigned. PMID 18846089.
- s_993 + s_1433 <=> s_990 + s_440 in the intracellular. gnnuc, no gene assigned. PMID 18846089.
- s_385 + s_440 <=> s_374 + s_473 + s_765 in the intracellular. ribokinase, no gene assigned. PMID 1964349.
- s_283 + s_385 <=> s_281 + s_374 + s_473 in the intracellular. hydroxymethylpyrimidine kinase (ATP), no gene assigned. PMID 18846089.
- s_283 + s_385 <=> s_281 + s_374 + s_473 in the intracellular. hydroxymethylpyrimidine kinase (ATP), no gene assigned. PMID 18846089.
- s_283 + s_385 <=> s_281 + s_374 + s_473 in the intracellular. hydroxymethylpyrimidine kinase (ATP), no gene assigned. PMID 18846089.
- s_281 + s_385 <=> s_280 + s_374 in the intracellular. phosphomethylpyrimidine kinase, no gene assigned. PMID 10383756.
- s_281 + s_385 <=> s_280 + s_374 in the intracellular. phosphomethylpyrimidine kinase, no gene assigned. PMID 10383756.
- s_281 + s_385 <=> s_280 + s_374 in the intracellular. phosphomethylpyrimidine kinase, no gene assigned. PMID 10383756.
- s_385 + s_138 <=> s_374 + s_473 + s_1132 in the intracellular. inositol-1,3,4,5-triphosphate 6-kinase, nucleus, no gene assigned. PMID 11956213.
- s_385 + s_139 <=> s_374 + s_473 + s_1132 in the intracellular. inositol-1,4,5,6- tetrakisphosphate 3-kinase, nucleus, no gene assigned. PMID 11956213.
- s_385 + s_140 <=> s_374 + s_473 + s_139 in the intracellular. inositol-1,4,5-triphosphate 6-kinase, nucleus, no gene assigned. PMID 11956213.
- s_385 + s_140 <=> s_374 + s_473 + s_138 in the intracellular. inositol-1,4,5-trisphosphate 3-kinase, nucleus, no gene assigned. PMID 11956213.
- s_374 + s_1433 <=> s_381 + s_473 + s_1246 in the intracellular. nucleoside-diphosphatase (ADP), no gene assigned. PMID 10409709.
- s_1433 + s_141 <=> s_1128 + s_1246 in the intracellular. myo-inositol 1-phosphatase, no gene assigned. PMID 10844654.
- s_1433 + s_141 <=> s_1128 + s_1246 in the intracellular. myo-inositol 1-phosphatase, no gene assigned. PMID 10844654.
- s_458 + s_1433 <=> s_464 + s_473 + s_1246 in the intracellular. nucleoside-diphosphatase (GDP), no gene assigned. PMID 10409709.
- s_458 + s_1433 <=> s_464 + s_473 + s_1246 in the intracellular. nucleoside-diphosphatase (GDP), Golgi, no gene assigned. PMID 18846089.
- s_1433 + s_698 <=> s_473 + s_1246 + s_706 in the intracellular. nucleoside-diphosphatase (UDP), no gene assigned. PMID 10409709.
- s_838 + s_1433 <=> s_840 + s_473 + s_1246 in the intracellular. nucleoside-diphosphatase (dGDP), no gene assigned. PMID 18846089.
- s_467 + s_1433 <=> s_458 + s_473 + s_1246 in the intracellular. nucleoside-triphosphatase (GTP), no gene assigned. PMID 18846089.
- s_842 + s_1433 <=> s_838 + s_473 + s_1246 in the intracellular. nucleoside-triphosphatase (dGTP), no gene assigned. PMID 18846089.
- s_784 + s_1192 <=> s_518 + s_473 + s_1246 in the intracellular. ornithine carbamoyltransferase, no gene assigned. PMID 18846089.
- s_385 + s_170 <=> s_374 + s_326 + 2 s_473 + s_1246 in the intracellular. phosphoribosylaminoimidazole synthase, no gene assigned. PMID 18846089.
- s_328 + s_512 + s_385 <=> s_9 + s_374 + s_473 + s_1246 in the intracellular. phosphoribosylaminoimidazolesuccinocarboxamide synthase, no gene assigned. PMID 18846089.
- s_385 + s_601 + s_537 + s_1433 <=> s_374 + s_170 + s_530 + s_473 + s_1246 in the intracellular. phosphoribosylformylglycinamidine synthase, no gene assigned. PMID 18846089.
- s_385 + s_978 + s_342 <=> s_374 + s_597 + s_473 + s_1246 in the intracellular. phosphoribosylglycinamide synthase, no gene assigned. PMID 18846089.
- s_1433 + s_664 <=> s_1246 + s_571 in the intracellular. phosphoserine phosphatase (L-serine), no gene assigned. PMID 1326413.
- s_1246 + s_630 <=> s_473 + s_1156 + s_763 in the intracellular. purine-nucleoside phosphorylase, no gene assigned. PMID 17482543.
- s_1433 + s_1156 <=> s_1159 + s_769 in the intracellular. nicotinamidase, no gene assigned. PMID 18846089.
- s_1429 + 3 s_473 + s_1433 <=> 2 s_785 + 2 s_769 in the intracellular. allophanate hydrolase, no gene assigned. PMID 18846089.
- s_293 + s_1433 <=> s_294 + s_769 in the intracellular. amidase, no gene assigned. PMID 18846089.
- s_293 + s_1433 <=> s_294 + s_769 in the intracellular. amidase, no gene assigned. PMID 18846089.
- s_825 + s_473 + s_1433 <=> s_769 + s_1430 in the intracellular. cytidine deaminase, no gene assigned. PMID 18846089.
- s_385 + s_1430 <=> s_374 + s_473 + s_706 in the intracellular. uridine kinase (ATP:Uridine), no gene assigned. PMID 18846089.
- s_385 + s_399 <=> s_374 + s_410 in the intracellular. nucleoside-diphosphate kinase (ATP:CDP), no gene assigned. PMID 18846089.
- s_385 + s_458 <=> s_374 + s_467 in the intracellular. nucleoside-diphosphate kinase (ATP:GDP), no gene assigned. PMID 18846089.
- s_385 + s_483 <=> s_374 + s_486 in the intracellular. nucleoside-diphosphate kinase (ATP:IDP), no gene assigned. PMID 18846089.
- s_385 + s_698 <=> s_374 + s_709 in the intracellular. nucleoside-diphosphate kinase (ATP:UDP), no gene assigned. PMID 18846089.
- s_385 + s_829 <=> s_374 + s_833 in the intracellular. nucleoside-diphosphate kinase (ATP:dADP), no gene assigned. PMID 18846089.
- s_385 + s_834 <=> s_374 + s_837 in the intracellular. nucleoside-diphosphate kinase (ATP:dCDP), no gene assigned. PMID 18846089.
- s_385 + s_838 <=> s_374 + s_842 in the intracellular. nucleoside-diphosphate kinase (ATP:dGDP), no gene assigned. PMID 18846089.
- s_385 + s_843 <=> s_374 + s_845 in the intracellular. nucleoside-diphosphate kinase (ATP:dTDP), no gene assigned. PMID 18846089.
- s_385 + s_847 <=> s_374 + s_851 in the intracellular. nucleoside-diphosphate kinase (ATP:dUDP), no gene assigned. PMID 18846089.
- s_385 + s_42 <=> s_26 + s_374 + s_473 in the intracellular. pantothenate kinase, no gene assigned. PMID 18846089.
- s_385 + s_1197 <=> s_374 + s_785 + s_1282 in the intracellular. phosphoenolpyruvate carboxykinase, no gene assigned. PMID 18846089.
- s_206 <=> s_1433 + s_1282 in the intracellular. enolase, no gene assigned. PMID 7520111.
- s_206 <=> s_1433 + s_1282 in the intracellular. enolase, no gene assigned. PMID 7520111.
- s_206 <=> s_1433 + s_1282 in the intracellular. enolase, no gene assigned. PMID 7520111.
- s_206 <=> s_1433 + s_1282 in the intracellular. enolase, no gene assigned. PMID 7520111.
- s_206 <=> s_1433 + s_1282 in the intracellular. enolase, no gene assigned. PMID 7520111.
- s_374 + s_473 + s_1282 <=> s_385 + s_1316 in the intracellular. pyruvate kinase, no gene assigned. PMID 6185493.
- s_385 + s_1023 + s_1316 <=> s_374 + s_473 + s_1197 + s_1246 in the intracellular. pyruvate carboxylase, no gene assigned. PMID 18846089.
- s_725 + s_1433 + s_1197 <=> s_814 + s_818 + s_473 in the intracellular. citrate synthase, no gene assigned. PMID 10587442.
- s_751 + s_1433 <=> s_749 + s_473 in the intracellular. allantoinase, reaction, no gene assigned. PMID 4604238.
- s_746 + s_703 <=> s_473 + s_756 + s_698 in the intracellular. alpha,alpha-trehalose-phosphate synthase (UDP-forming), no gene assigned. PMID 8444170.
- s_501 + s_473 + s_650 <=> s_499 + s_645 in the intracellular. arabinose reductase, no gene assigned. PMID 18846089.
- 2 s_473 + s_1076 + 3 s_650 + 3 s_1201 <=> s_275 + s_936 + 4 s_1433 + 3 s_645 in the intracellular. cytochrome P450 lanosterol 14-alpha-demethylase (NADP), no gene assigned. PMID 10622712.
- s_678 + s_1433 <=> s_738 + s_546 in the intracellular. adenosylhomocysteinase, no gene assigned. PMID 15556636.
- s_546 + s_341 <=> s_1382 + s_561 in the intracellular. 5-methyltetrahydropteroyltriglutamate-homocysteine S-methyltransferase, no gene assigned. PMID 3542720.
- s_681 + s_546 <=> s_678 + s_473 + s_561 in the intracellular. homocysteine S-methyltransferase, no gene assigned. PMID 11013242.
- s_785 + s_1433 <=> s_1023 + s_473 in the intracellular. bicarbonate formation, no gene assigned.
- s_385 + s_1023 + s_1427 <=> s_374 + s_1429 + s_473 + s_1246 in the intracellular. urea carboxylase, no gene assigned. PMID 18846089.
- s_738 + s_1246 <=> s_735 + s_763 in the intracellular. purine-nucleoside phosphorylase (Adenosine), no gene assigned. PMID 18846089.
- s_147 + s_1246 <=> s_167 + s_735 in the intracellular. purine-nucleoside phosphorylase (Deoxyadenosine), no gene assigned. PMID 18846089.
- s_151 + s_1246 <=> s_167 + s_990 in the intracellular. purine-nucleoside phosphorylase (Deoxyguanosine), no gene assigned. PMID 18846089.
- s_1246 + s_1391 <=> s_167 + s_1393 in the intracellular. thymidine phosphorylase, no gene assigned. PMID 18846089.
- s_990 + s_473 + s_1433 <=> s_769 + s_372 in the intracellular. guanine deaminase, no gene assigned. PMID 15565584.
- s_1246 + s_1442 <=> s_763 + s_372 in the intracellular. purine-nucleoside phosphorylase (Xanthosine), no gene assigned. PMID 18846089.
- s_993 + s_1246 <=> s_990 + s_763 in the intracellular. purine-nucleoside phosphorylase (Guanosine), no gene assigned. PMID 18846089.
- s_1041 + s_1246 <=> s_1030 + s_763 in the intracellular. purine-nucleoside phosphorylase (Inosine), no gene assigned. PMID 18846089.
- s_990 + s_323 <=> s_464 + s_878 in the intracellular. guanine phosphoribosyltransferase, no gene assigned. PMID 18846089.
- s_833 + s_464 <=> s_829 + s_458 in the intracellular. guanylate kinase (GMP:dATP), no gene assigned. PMID 18846089.
- s_777 + s_462 <=> s_762 + s_458 in the intracellular. Alpha 1,2-mannosyltransferase, no gene assigned. PMID 14752117.
- s_777 + s_462 <=> s_762 + s_458 in the intracellular. Alpha-1,2 mannosyltransferase, no gene assigned. PMID 9020857.
- s_889 + s_462 <=> s_458 + s_888 in the intracellular. Dolichyl-phosphate D-mannosyltransferase, no gene assigned. PMID 18846089.
- s_777 + s_462 <=> s_762 + s_458 in the intracellular. Mannosyltransferase, no gene assigned. PMID 8631921.
- s_777 + s_462 <=> s_762 + s_458 in the intracellular. Mannosyltransferase, no gene assigned. PMID 8631921.
- s_777 + s_462 <=> s_762 + s_458 in the intracellular. Mannosyltransferase, no gene assigned. PMID 8631921.
- s_458 + s_2916 <=> s_838 + s_1433 + s_2912 in the intracellular. ribonucleoside-diphosphate reductase (GDP), no gene assigned. PMID 18846089.
- s_1433 + s_753 <=> 2 s_430 in the intracellular. alpha,alpha-trehalase, no gene assigned. PMID 8764988.
- s_1433 + s_753 <=> 2 s_430 in the intracellular. alpha,alpha-trehalase (vacuolar), no gene assigned. PMID 18846089.
- s_966 + s_430 <=> s_964 in the intracellular. alpha-1,2 glucosyltransferase, no gene assigned. PMID 9597543.
- s_1433 + s_1119 <=> 2 s_430 in the intracellular. alpha-glucosidase, no gene assigned. PMID 18846089.
- s_1433 + s_1119 <=> 2 s_430 in the intracellular. alpha-glucosidase, no gene assigned. PMID 18846089.
- s_1433 + s_1119 <=> 2 s_430 in the intracellular. alpha-glucosidase, no gene assigned. PMID 18846089.
- s_1433 + s_1119 <=> 2 s_430 in the intracellular. alpha-glucosidase, no gene assigned. PMID 18846089.
- s_1433 + s_1119 <=> 2 s_430 in the intracellular. alpha-glucosidase, no gene assigned. PMID 18846089.
- s_1433 + s_1119 <=> 2 s_430 in the intracellular. alpha-glucosidase, no gene assigned. PMID 18846089.
- s_1433 + s_1119 <=> 2 s_430 in the intracellular. alpha-glucosidase, no gene assigned. PMID 18846089.
- s_981 + s_1433 <=> s_430 in the intracellular. glucan 1,4-alpha-glucosidase, no gene assigned. PMID 11094287.
- s_981 + s_1433 <=> s_430 in the intracellular. glucan 1,4-alpha-glucosidase, vacuole, no gene assigned. PMID 11486014.
- s_801 + s_1433 <=> s_716 + s_802 + s_473 in the intracellular. chitin deacetylase, no gene assigned.
- s_869 + s_1292 <=> s_780 + 2 s_473 in the intracellular. biotin synthase, no gene assigned. PMID 18846089.
- s_801 + s_1433 <=> s_716 + s_802 + s_473 in the intracellular. chitin deacetylase, no gene assigned.
- s_704 <=> s_801 + s_473 + s_698 in the intracellular. chitin synthase, no gene assigned. PMID 16408321.
- s_704 <=> s_801 + s_473 + s_698 in the intracellular. chitin synthase, no gene assigned. PMID 16408321.
- s_681 + s_1201 + s_1446 <=> s_678 + s_897 + s_473 + 2 s_1433 in the intracellular. cholestenol delta-isomerase, lumped reaction, no gene assigned. PMID 18846089.
- s_725 + s_1433 + s_1197 <=> s_814 + s_818 + s_473 in the intracellular. citrate synthase, no gene assigned. PMID 9140965.
- s_824 + 2 s_473 + s_1201 <=> 2 s_785 + 2 s_1433 + s_1304 in the intracellular. coproporphyrinogen oxidase (O2 required), no gene assigned. PMID 18846089.
- 3 s_1201 + 2 s_1304 <=> 6 s_1433 + 2 s_1303 in the intracellular. protoporphyrinogen oxidase, mitochondrial, no gene assigned. PMID 18846089.
- s_546 + s_571 <=> s_519 + s_1433 in the intracellular. cystathionine beta-synthase, no gene assigned. PMID 10766767.
- 2 s_473 + s_1076 + 3 s_641 + 3 s_1201 <=> s_275 + s_936 + 4 s_1433 + 3 s_636 in the intracellular. cytochrome P450 lanosterol 14-alpha-demethylase (NAD), no gene assigned. PMID 10622712.
- s_836 + s_473 + s_1433 <=> s_849 + s_769 in the intracellular. dCMP deaminase, no gene assigned. PMID 18846089.
- s_837 + s_473 + s_1433 <=> s_851 + s_769 in the intracellular. dCTP deaminase, no gene assigned. PMID 18846089.
- s_149 + s_473 + s_1433 <=> s_155 + s_769 in the intracellular. deoxycytidine deaminase, no gene assigned. PMID 18846089.
- s_760 + s_1433 <=> s_424 + s_769 in the intracellular. glucosamine-6-phosphate deaminase, no gene assigned. PMID 369615.
- s_776 <=> s_424 in the intracellular. Glucose-6-phosphate isomerase, no gene assigned. PMID 18846089.
- s_746 <=> s_424 in the intracellular. glucose-6-phosphate isomerase, no gene assigned. PMID 8435847.
- s_424 + s_537 <=> s_760 + s_530 in the intracellular. glutamine-fructose-6-phosphate transaminase, no gene assigned. PMID 2656689.
- s_530 + s_25 <=> s_197 + s_277 in the intracellular. O-Phospho-4-hydroxy-L-threonine:2-oxoglutarate aminotransferase, no gene assigned. PMID 18846089.
- s_162 + s_530 <=> s_600 + s_197 in the intracellular. acteylornithine transaminase, mitochondrial, no gene assigned. PMID 18846089.
- s_530 + s_1433 + s_636 <=> s_197 + s_473 + s_641 + s_769 in the intracellular. glutamate dehydrogenase (NAD), no gene assigned. PMID 14554197.
- s_197 + s_473 + s_650 + s_769 <=> s_530 + s_1433 + s_645 in the intracellular. glutamate dehydrogenase (NADP), no gene assigned. PMID 18846089.
- s_851 + s_1433 <=> s_849 + s_473 + s_878 in the intracellular. dUTP diphosphatase, no gene assigned. PMID 18846089.
- s_358 <=> s_164 + s_983 + s_473 in the intracellular. dihydroneopterin aldolase, no gene assigned. PMID 18846089.
- s_164 + s_284 <=> s_362 + s_1433 in the intracellular. dihydropteroate synthase, mitochondrial, no gene assigned. PMID 18846089.
- s_77 + s_1433 <=> s_623 + s_473 in the intracellular. dihydroorotase, no gene assigned. PMID 2897615.
- s_681 + s_160 <=> s_678 + s_161 + s_473 in the intracellular. diphthine synthase, no gene assigned. PMID 1508200.
- 6 s_818 + 6 s_1433 + 6 s_636 + s_650 + 6 s_1201 + s_1380 <=> 7 s_725 + 5 s_473 + 6 s_1018 + 6 s_641 + s_645 in the intracellular. fatty acid oxidation, no gene assigned. PMID 9837886.
- 6 s_818 + 6 s_1433 + 6 s_636 + s_650 + 6 s_1201 + s_1380 <=> 7 s_725 + 5 s_473 + 6 s_1018 + 6 s_641 + s_645 in the intracellular. fatty acid oxidation, no gene assigned. PMID 9837886.
- 3 s_818 + 3 s_1433 + 3 s_636 + 3 s_1201 + s_1375 <=> 3 s_725 + 3 s_473 + 3 s_1018 + 3 s_641 + s_1353 in the intracellular. fatty acid oxidation (tetradecansoyl-CoA), peroxisomal, no gene assigned. PMID 12697341.
- 2 s_956 + s_1018 <=> s_960 + 2 s_1433 in the intracellular. glutathione peridoxase, no gene assigned. PMID 18846089.
- s_7 <=> s_71 + s_1433 in the intracellular. dihydroxy-acid dehydratase (2,3-dihydroxy-3-methylpentanoate), mitochondrial, no gene assigned. PMID 14576278.
- s_240 <=> s_1433 + s_748 in the intracellular. enoyl-CoA hydratase, no gene assigned. PMID 18272525.
- s_1081 + 4 s_473 + s_1115 + 3 s_650 + s_1201 <=> s_785 + s_818 + 3 s_1433 + 3 s_645 + s_1143 in the intracellular. fatty acid synthase (n-C14:1), no gene assigned. PMID 10850979.
- s_98 <=> s_1143 + s_1329 in the intracellular. Phospholipase B, no gene assigned. PMID 10497163.
- s_1267 <=> 2 s_1143 + s_1329 in the intracellular. Phospholipase B, no gene assigned. PMID 8051052.
- s_1273 <=> 2 s_1143 + s_977 in the intracellular. Phospholipase B, no gene assigned. PMID 8051052.
- s_98 <=> s_1143 + s_1329 in the intracellular. Phospholipase B, no gene assigned. PMID 10497163.
- s_1267 <=> 2 s_1143 + s_1329 in the intracellular. Serine esterase, no gene assigned. PMID 15611060.
- s_906 <=> s_1143 + s_900 in the intracellular. Steryl ester hydrolase, no gene assigned. PMID 15713625.
- s_928 <=> s_1143 + s_923 in the intracellular. Steryl ester hydrolase, no gene assigned. PMID 15713625.
- s_1451 <=> s_1143 + s_1446 in the intracellular. Steryl ester hydrolase, no gene assigned. PMID 15713625.
- s_906 <=> s_1143 + s_900 in the intracellular. Steryl ester hydrolase, no gene assigned. PMID 15713625.
- s_928 <=> s_1143 + s_923 in the intracellular. Steryl ester hydrolase, no gene assigned. PMID 15713625.
- s_1451 <=> s_1143 + s_1446 in the intracellular. Steryl ester hydrolase, no gene assigned. PMID 15713625.
- s_906 <=> s_1143 + s_900 in the intracellular. Steryl ester hydrolase, no gene assigned. PMID 15713625.
- s_928 <=> s_1143 + s_923 in the intracellular. Steryl ester hydrolase, no gene assigned. PMID 15713625.
- s_1451 <=> s_1143 + s_1446 in the intracellular. Steryl ester hydrolase, no gene assigned. PMID 15713625.
- s_1416 <=> s_1143 + s_870 in the intracellular. Triacylglycerol lipase, no gene assigned. PMID 16135509.
- s_1416 <=> s_1143 + s_870 in the intracellular. Triacylglycerol lipase, no gene assigned. PMID 12682047.
- s_1416 <=> s_1143 + s_870 in the intracellular. Triacylglycerol lipase, no gene assigned. PMID 16135509.
- s_385 + s_818 + s_1143 <=> s_381 + s_878 + s_1380 in the intracellular. fatty-acid--CoA ligase (tetradecenoate), no gene assigned. PMID 18846089.
- s_385 + s_818 + s_1143 <=> s_381 + s_878 + s_1380 in the intracellular. fatty-acid--CoA ligase (tetradecenoate), no gene assigned. PMID 18846089.
- s_385 + s_818 + s_1143 <=> s_381 + s_878 + s_1380 in the intracellular. fatty-acid--CoA ligase (tetradecenoate), no gene assigned. PMID 18846089.
- s_385 + s_818 + s_1143 <=> s_381 + s_878 + s_1380 in the intracellular. fatty-acid--CoA ligase (tetradecenoate), peroxisomal, no gene assigned. PMID 18846089.
- s_385 + s_818 + s_1208 <=> s_381 + s_1223 + s_878 in the intracellular. fatty-acid--CoA ligase (hexadecanoate), no gene assigned. PMID 18846089.
- s_261 + s_818 <=> s_725 + s_1223 in the intracellular. acetyl-CoA acyltransferase (hexadecanoyl-CoA), peroxisomal, no gene assigned. PMID 18846089.
- s_385 + s_818 + s_1208 <=> s_381 + s_1223 + s_878 in the intracellular. fatty-acid--CoA ligase (hexadecanoate), no gene assigned. PMID 18846089.
- s_385 + s_818 + s_1208 <=> s_381 + s_1223 + s_878 in the intracellular. fatty-acid--CoA ligase (hexadecanoate), peroxisomal, no gene assigned. PMID 18846089.
- 3 s_473 + s_1115 + 2 s_650 + s_1150 <=> s_785 + s_818 + s_1433 + 2 s_645 + s_1223 in the intracellular. fatty-acyl-CoA synthase (n-C16:0CoA), no gene assigned. PMID 18846089.
- 3 s_473 + s_1115 + 2 s_650 + s_1223 <=> s_785 + s_818 + s_1433 + 2 s_645 + s_1353 in the intracellular. fatty-acyl-CoA synthase (n-C18:0CoA), no gene assigned. PMID 18846089.
- s_385 + s_818 + s_1350 <=> s_381 + s_878 + s_1353 in the intracellular. fatty-acid--CoA ligase (octadecanoate), no gene assigned. PMID 18846089.
- s_385 + s_818 + s_1350 <=> s_381 + s_878 + s_1353 in the intracellular. fatty-acid--CoA ligase (octadecanoate), no gene assigned. PMID 18846089.
- s_385 + s_818 + s_1350 <=> s_381 + s_878 + s_1353 in the intracellular. fatty-acid--CoA ligase (octadecanoate), no gene assigned. PMID 18846089.
- s_1433 + s_1353 <=> s_818 + s_473 + s_1350 in the intracellular. peroxisomal acyl-CoA thioesterase, no gene assigned. PMID 10092594.
- s_1433 + s_1357 <=> s_2890 + s_473 + s_1350 in the intracellular. fatty-acyl-ACP hydrolase, no gene assigned. PMID 18846089.
- s_1092 + s_1433 <=> s_2890 + s_1081 + s_473 in the intracellular. fatty-acyl-ACP hydrolase, no gene assigned. PMID 18846089.
- s_102 + s_1081 <=> s_1267 in the intracellular. lysophosphatidylcholine acyltransferase, no gene assigned. PMID 15588229.
- s_1267 <=> 2 s_855 + s_1329 in the intracellular. Phospholipase B, no gene assigned. PMID 8051052.
- s_1267 <=> 2 s_942 + s_1329 in the intracellular. Phospholipase B, no gene assigned. PMID 8051052.
- s_98 <=> s_71 + s_1329 in the intracellular. Phospholipase B, no gene assigned. PMID 10497163.
- s_98 <=> s_948 + s_1329 in the intracellular. Phospholipase B, no gene assigned. PMID 10497163.
- s_98 <=> s_366 + s_1329 in the intracellular. Phospholipase B, no gene assigned. PMID 10497163.
- s_98 <=> s_855 + s_1329 in the intracellular. Phospholipase B, no gene assigned. PMID 10497163.
- s_98 <=> s_942 + s_1329 in the intracellular. Phospholipase B, no gene assigned. PMID 10497163.
- s_1267 <=> 2 s_71 + s_1329 in the intracellular. Serine esterase, no gene assigned. PMID 15611060.
- s_1267 <=> 2 s_948 + s_1329 in the intracellular. Serine esterase, no gene assigned. PMID 15611060.
- s_1267 <=> 2 s_366 + s_1329 in the intracellular. Serine esterase, no gene assigned. PMID 15611060.
- s_1267 <=> 2 s_855 + s_1329 in the intracellular. Serine esterase, no gene assigned. PMID 15611060.
- s_1267 <=> 2 s_942 + s_1329 in the intracellular. Serine esterase, no gene assigned. PMID 15611060.
- s_1329 + s_71 <=> s_1267 in the intracellular. phosphatidyl glycerol phospholipase C, no gene assigned. PMID 16172116.
- s_1267 <=> s_803 + s_1253 in the intracellular. Phospholipase D, no gene assigned. PMID 8618862.
- s_102 + s_71 <=> s_1267 in the intracellular. lysophosphatidylcholine acyltransferase, no gene assigned. PMID 15588229.
- s_102 + s_948 <=> s_1267 in the intracellular. lysophosphatidylcholine acyltransferase, no gene assigned. PMID 15588229.
- s_102 + s_366 <=> s_1267 in the intracellular. lysophosphatidylcholine acyltransferase, no gene assigned. PMID 15588229.
- s_102 + s_942 <=> s_1267 in the intracellular. lysophosphatidylcholine acyltransferase, no gene assigned. PMID 15588229.
- s_102 + s_855 <=> s_1267 in the intracellular. lysophosphatidylcholine acyltransferase, no gene assigned. PMID 15588229.
- s_102 + s_1208 <=> s_1267 in the intracellular. lysophosphatidylcholine acyltransferase, no gene assigned. PMID 15588229.
- s_102 + s_1215 <=> s_1267 in the intracellular. lysophosphatidylcholine acyltransferase, no gene assigned. PMID 15588229.
- s_102 + s_1173 <=> s_1267 in the intracellular. lysophosphatidylcholine acyltransferase, no gene assigned. PMID 15588229.
- s_102 + s_1098 <=> s_1267 in the intracellular. lysophosphatidylcholine acyltransferase, no gene assigned. PMID 15588229.
- s_102 + s_1136 <=> s_1267 in the intracellular. lysophosphatidylcholine acyltransferase, no gene assigned. PMID 15588229.
- s_102 + s_1143 <=> s_1267 in the intracellular. lysophosphatidylcholine acyltransferase, no gene assigned. PMID 15588229.
- s_1329 + s_948 <=> s_1267 in the intracellular. phosphatidyl glycerol phospholipase C, no gene assigned. PMID 16172116.
- s_1329 + s_366 <=> s_1267 in the intracellular. phosphatidyl glycerol phospholipase C, no gene assigned. PMID 16172116.
- s_1329 + s_942 <=> s_1267 in the intracellular. phosphatidyl glycerol phospholipase C, no gene assigned. PMID 16172116.
- s_1329 + s_855 <=> s_1267 in the intracellular. phosphatidyl glycerol phospholipase C, no gene assigned. PMID 16172116.
- s_1329 + s_1081 <=> s_1267 in the intracellular. phosphatidyl glycerol phospholipase C, no gene assigned. PMID 16172116.
- s_1329 + s_1208 <=> s_1267 in the intracellular. phosphatidyl glycerol phospholipase C, no gene assigned. PMID 16172116.
- s_1329 + s_1215 <=> s_1267 in the intracellular. phosphatidyl glycerol phospholipase C, no gene assigned. PMID 16172116.
- s_1329 + s_1007 <=> s_1267 in the intracellular. phosphatidyl glycerol phospholipase C, no gene assigned. PMID 16172116.
- s_1329 + s_1105 <=> s_1267 in the intracellular. phosphatidyl glycerol phospholipase C, no gene assigned. PMID 16172116.
- s_1329 + s_1173 <=> s_1267 in the intracellular. phosphatidyl glycerol phospholipase C, no gene assigned. PMID 16172116.
- s_1329 + s_1098 <=> s_1267 in the intracellular. phosphatidyl glycerol phospholipase C, no gene assigned. PMID 16172116.
- s_1329 + s_1136 <=> s_1267 in the intracellular. phosphatidyl glycerol phospholipase C, no gene assigned. PMID 16172116.
- s_1329 + s_1143 <=> s_1267 in the intracellular. phosphatidyl glycerol phospholipase C, no gene assigned. PMID 16172116.
- s_1273 <=> 2 s_942 + s_977 in the intracellular. Phospholipase B, no gene assigned. PMID 8051052.
- s_906 <=> s_942 + s_900 in the intracellular. Steryl ester hydrolase, no gene assigned. PMID 15713625.
- s_906 <=> s_71 + s_900 in the intracellular. Steryl ester hydrolase, no gene assigned. PMID 15713625.
- s_928 <=> s_71 + s_923 in the intracellular. Steryl ester hydrolase, no gene assigned. PMID 15713625.
- s_1451 <=> s_71 + s_1446 in the intracellular. Steryl ester hydrolase, no gene assigned. PMID 15713625.
- s_1451 <=> s_948 + s_1446 in the intracellular. Steryl ester hydrolase, no gene assigned. PMID 15713625.
- s_1451 <=> s_366 + s_1446 in the intracellular. Steryl ester hydrolase, no gene assigned. PMID 15713625.
- s_1451 <=> s_855 + s_1446 in the intracellular. Steryl ester hydrolase, no gene assigned. PMID 15713625.
- s_1451 <=> s_942 + s_1446 in the intracellular. Steryl ester hydrolase, no gene assigned. PMID 15713625.
- s_1451 <=> s_71 + s_1446 in the intracellular. Steryl ester hydrolase, no gene assigned. PMID 15713625.
- s_1451 <=> s_948 + s_1446 in the intracellular. Steryl ester hydrolase, no gene assigned. PMID 15713625.
- s_1451 <=> s_366 + s_1446 in the intracellular. Steryl ester hydrolase, no gene assigned. PMID 15713625.
- s_1451 <=> s_855 + s_1446 in the intracellular. Steryl ester hydrolase, no gene assigned. PMID 15713625.
- s_1451 <=> s_942 + s_1446 in the intracellular. Steryl ester hydrolase, no gene assigned. PMID 15713625.
- s_1451 <=> s_71 + s_1446 in the intracellular. Steryl ester hydrolase, no gene assigned. PMID 15713625.
- s_1451 <=> s_948 + s_1446 in the intracellular. Steryl ester hydrolase, no gene assigned. PMID 15713625.
- s_1451 <=> s_366 + s_1446 in the intracellular. Steryl ester hydrolase, no gene assigned. PMID 15713625.
- s_1451 <=> s_855 + s_1446 in the intracellular. Steryl ester hydrolase, no gene assigned. PMID 15713625.
- s_1451 <=> s_942 + s_1446 in the intracellular. Steryl ester hydrolase, no gene assigned. PMID 15713625.
- s_928 <=> s_942 + s_923 in the intracellular. Steryl ester hydrolase, no gene assigned. PMID 15713625.
- s_923 <=> s_892 in the intracellular. C-8 sterol isomerase, no gene assigned. PMID 18846089.
- s_928 <=> s_948 + s_923 in the intracellular. Steryl ester hydrolase, no gene assigned. PMID 15713625.
- s_928 <=> s_366 + s_923 in the intracellular. Steryl ester hydrolase, no gene assigned. PMID 15713625.
- s_1273 <=> 2 s_366 + s_977 in the intracellular. Phospholipase B, no gene assigned. PMID 8051052.
- s_906 <=> s_366 + s_900 in the intracellular. Steryl ester hydrolase, no gene assigned. PMID 15713625.
- s_906 <=> s_366 + s_900 in the intracellular. Steryl ester hydrolase, no gene assigned. PMID 15713625.
- s_928 <=> s_366 + s_923 in the intracellular. Steryl ester hydrolase, no gene assigned. PMID 15713625.
- s_906 <=> s_366 + s_900 in the intracellular. Steryl ester hydrolase, no gene assigned. PMID 15713625.
- s_928 <=> s_366 + s_923 in the intracellular. Steryl ester hydrolase, no gene assigned. PMID 15713625.
- s_1416 <=> s_366 + s_870 in the intracellular. Triacylglycerol lipase, no gene assigned. PMID 16135509.
- s_1416 <=> s_366 + s_870 in the intracellular. Triacylglycerol lipase, no gene assigned. PMID 12682047.
- s_1416 <=> s_366 + s_870 in the intracellular. Triacylglycerol lipase, no gene assigned. PMID 16135509.
- s_366 + s_681 <=> s_677 + s_356 in the intracellular. adenosylmethionine-8-amino-7-oxononanoate transaminase, no gene assigned. PMID 18846089.
- s_122 <=> s_140 + s_870 in the intracellular. Phospholipase C, no gene assigned. PMID 8395015.
- s_1416 <=> s_71 + s_870 in the intracellular. Triacylglycerol lipase, no gene assigned. PMID 16135509.
- s_906 <=> s_71 + s_900 in the intracellular. Steryl ester hydrolase, no gene assigned. PMID 15713625.
- s_928 <=> s_71 + s_923 in the intracellular. Steryl ester hydrolase, no gene assigned. PMID 15713625.
- s_906 <=> s_71 + s_900 in the intracellular. Steryl ester hydrolase, no gene assigned. PMID 15713625.
- s_928 <=> s_71 + s_923 in the intracellular. Steryl ester hydrolase, no gene assigned. PMID 15713625.
- s_1416 <=> s_71 + s_870 in the intracellular. Triacylglycerol lipase, no gene assigned. PMID 12682047.
- s_1416 <=> s_71 + s_870 in the intracellular. Triacylglycerol lipase, no gene assigned. PMID 16135509.
- s_197 + s_548 <=> s_71 + s_530 in the intracellular. isoleucine transaminase, no gene assigned. PMID 8798704.